One subsystem of Published model iYO844, a genome-scale metabolic model of an organism that the file does not name: 3 reactions and 3 genes.
The model file names no subsystems; reactions are grouped by the subsystem or pathway that their identifiers have in BiGG, VMH, KEGG or MetaCyc, so a group may be only a fragment of its pathway.

1. L-alanine dehydrogenase, EC 1.4.1.1
   ala-L + h2o + nad -> h + nadh + nh4 + pyr  (cytoplasm)
   Genes: BG10468

2. 3-hydroxy-1-pyrroline-5-carboxylate dehydrogenase, EC 1.5.1.12
   1p3h5c + 2 h2o + nad -> 4hglu + h + nadh  (cytoplasm)
   Genes: BG10622

3. ornithine transacetylase, EC 2.3.1.35
   acorn + glu-L <-> acglu + orn-L  (cytoplasm)
   Genes: BG10192

Subsystem: Amino Acid Metabolism